S96_minglc_871_04-11-2021 (andreas-wagner-uzh/community-assembly-2022): Galactose metabolism
Organism: an organism or community that the file does not name
4 reactions.
The model file names no subsystems; reactions are grouped by the subsystem or pathway that their identifiers have in BiGG, VMH, KEGG or MetaCyc, so a group may be only a fragment of its pathway.

- H2O + sucr => D-Glucose + fru in the cytosol. alpha-D-Glucoside glucohydrolase, no gene assigned.
- H2O + LACT => gal + ALPHA-D-GLUCOSE in the cytosol. Lactose galactohydrolase, no gene assigned.
- NADP + gal => NADPH + H+ + D-Galactono-1,4-lactone in the cytosol. D-Galactose:NADP+ 1-oxidoreductase, no gene assigned.
- ITP + tag6p-D <=> IDP + D-Tagatose 1,6-biphosphate in the cytosol. ITP:D-Tagatose 6-phosphate 1-phosphotransferase, no gene assigned.